A KEGG organism pathway
Organism: Buchnera aphidicola 5A (Acyrthosiphon pisum) (Prokaryotes > Bacteria > Enterobacteria > Buchnera)
The steps and any description are KEGG's general ones. This genome's genes are matched to them by orthology.

Reaction sequence 1:
1) 5-Phospho-alpha-D-ribose 1-diphosphate <=> 1-(5-Phospho-D-ribosyl)-ATP. 1-(5-Phospho-D-ribosyl)-ATP + Diphosphate <=> ATP + 5-Phospho-alpha-D-ribose 1-diphosphate (R01071, EC 2.4.2.17). Catalysed by ATP phosphoribosyltransferase: hisG (BUAP5A_097).
2) 1-(5-Phospho-D-ribosyl)-ATP <=> Phosphoribosyl-AMP. 1-(5-Phospho-D-ribosyl)-ATP + H2O <=> Phosphoribosyl-AMP + Diphosphate (R04035, EC 3.6.1.31). Catalysed by phosphoribosyl-AMP cyclohydrolase / phosphoribosyl-ATP pyrophosphohydrolase: hisI (BUAP5A_104).
3) Phosphoribosyl-AMP <=> 5-(5-Phospho-D-ribosylaminoformimino)-1-(5-phosphoribosyl)-imidazole-4-carboxamide. Phosphoribosyl-AMP + H2O <=> 5-(5-Phospho-D-ribosylaminoformimino)-1-(5-phosphoribosyl)-imidazole-4-carboxamide (R04037, EC 3.5.4.19). Catalysed by phosphoribosyl-AMP cyclohydrolase / phosphoribosyl-ATP pyrophosphohydrolase: hisI.
4) 5-(5-Phospho-D-ribosylaminoformimino)-1-(5-phosphoribosyl)-imidazole-4-carboxamide <=> N-(5'-Phospho-D-1'-ribulosylformimino)-5-amino-1-(5''-phospho-D-ribosyl)-4-imidazolecarboxamide (R04640, EC 5.3.1.16). Catalysed by phosphoribosylformimino-5-aminoimidazole carboxamide ribotide isomerase: hisA (BUAP5A_102).
5) N-(5'-Phospho-D-1'-ribulosylformimino)-5-amino-1-(5''-phospho-D-ribosyl)-4-imidazolecarboxamide <=> D-erythro-1-(Imidazol-4-yl)glycerol 3-phosphate. N-(5'-Phospho-D-1'-ribulosylformimino)-5-amino-1-(5''-phospho-D-ribosyl)-4-imidazolecarboxamide + L-Glutamine <=> D-erythro-1-(Imidazol-4-yl)glycerol 3-phosphate + 1-(5'-Phosphoribosyl)-5-amino-4-imidazolecarboxamide + L-Glutamate (R04558, EC 4.3.2.10). Catalysed by imidazole glycerol-phosphate synthase subunit HisF: hisF (BUAP5A_103); imidazole glycerol-phosphate synthase subunit HisH: hisH (BUAP5A_101).
6) D-erythro-1-(Imidazol-4-yl)glycerol 3-phosphate <=> 3-(Imidazol-4-yl)-2-oxopropyl phosphate. D-erythro-1-(Imidazol-4-yl)glycerol 3-phosphate <=> 3-(Imidazol-4-yl)-2-oxopropyl phosphate + H2O (R03457, EC 4.2.1.19). Catalysed by imidazoleglycerol-phosphate dehydratase / histidinol-phosphatase: hisB (BUAP5A_100).
7) 3-(Imidazol-4-yl)-2-oxopropyl phosphate <=> L-Histidinol phosphate. L-Histidinol phosphate + 2-Oxoglutarate <=> 3-(Imidazol-4-yl)-2-oxopropyl phosphate + L-Glutamate (R03243, EC 2.6.1.9). Catalysed by histidinol-phosphate aminotransferase: hisC (BUAP5A_099).
8) L-Histidinol phosphate <=> L-Histidinol. L-Histidinol phosphate + H2O <=> L-Histidinol + Orthophosphate (R03013, EC 3.1.3.15). Catalysed by imidazoleglycerol-phosphate dehydratase / histidinol-phosphatase: hisB.
9) L-Histidinol <=> L-Histidinal. L-Histidinol + NAD+ <=> L-Histidinal + NADH + H+ (R03012, EC 1.1.1.23). Catalysed by histidinol dehydrogenase: hisD (BUAP5A_098).
10) L-Histidinal <=> L-Histidine. L-Histidinal + H2O + NAD+ <=> L-Histidine + NADH + H+ (R01163, EC 1.1.1.23). Catalysed by histidinol dehydrogenase: hisD.

Reaction sequence 2:
1) Phosphoenolpyruvate + D-Erythrose 4-phosphate <=> 2-Dehydro-3-deoxy-D-arabino-heptonate 7-phosphate. Phosphoenolpyruvate + D-Erythrose 4-phosphate + H2O <=> 2-Dehydro-3-deoxy-D-arabino-heptonate 7-phosphate + Orthophosphate (R01826, EC 2.5.1.54). Catalysed by 3-deoxy-7-phosphoheptulonate synthase: aroH (BUAP5A_122).
2) 2-Dehydro-3-deoxy-D-arabino-heptonate 7-phosphate <=> 3-Dehydroquinate. 2-Dehydro-3-deoxy-D-arabino-heptonate 7-phosphate <=> 3-Dehydroquinate + Orthophosphate (R03083, EC 4.2.3.4). Catalysed by 3-dehydroquinate synthase: aroB (BUAP5A_531).
3) 3-Dehydroquinate <=> 3-Dehydroshikimate. 3-Dehydroquinate <=> 3-Dehydroshikimate + H2O (R03084, EC 4.2.1.10). Catalysed by 3-dehydroquinate dehydratase II: aroD (BUAP5A_392).
4) 3-Dehydroshikimate <=> Shikimate. Shikimate + NADP+ <=> 3-Dehydroshikimate + NADPH + H+ (R02413, EC 1.1.1.25). Catalysed by shikimate dehydrogenase: aroE (BUAP5A_486).
5) Shikimate <=> Shikimate 3-phosphate. ATP + Shikimate <=> ADP + Shikimate 3-phosphate (R02412, EC 2.7.1.71). Catalysed by shikimate kinase: aroK (BUAP5A_532).
6) Shikimate 3-phosphate <=> 5-O-(1-Carboxyvinyl)-3-phosphoshikimate. Phosphoenolpyruvate + Shikimate 3-phosphate <=> Orthophosphate + 5-O-(1-Carboxyvinyl)-3-phosphoshikimate (R03460, EC 2.5.1.19). Catalysed by 3-phosphoshikimate 1-carboxyvinyltransferase: aroA (BUAP5A_304).
7) 5-O-(1-Carboxyvinyl)-3-phosphoshikimate <=> Chorismate. 5-O-(1-Carboxyvinyl)-3-phosphoshikimate <=> Chorismate + Orthophosphate (R01714, EC 4.2.3.5). Catalysed by chorismate synthase: aroC (BUAP5A_095).

Reaction sequence 3:
1) L-Aspartate <=> 4-Phospho-L-aspartate. ATP + L-Aspartate <=> ADP + 4-Phospho-L-aspartate (R00480, EC 2.7.2.4). Catalysed by bifunctional aspartokinase / homoserine dehydrogenase 1: thrA (BUAP5A_191).
2) 4-Phospho-L-aspartate <=> L-Aspartate 4-semialdehyde. L-Aspartate 4-semialdehyde + Orthophosphate + NADP+ <=> 4-Phospho-L-aspartate + NADPH + H+ (R02291, EC 1.2.1.11). Catalysed by aspartate-semialdehyde dehydrogenase: asd (BUAP5A_441).
3) L-Aspartate 4-semialdehyde <=> L-Homoserine. L-Homoserine + NAD+ <=> L-Aspartate 4-semialdehyde + NADH + H+ (R01773, EC 1.1.1.3). Catalysed by bifunctional aspartokinase / homoserine dehydrogenase 1: thrA. Alternatively: L-Homoserine + NADP+ <=> L-Aspartate 4-semialdehyde + NADPH + H+ (R01775, EC 1.1.1.3). Catalysed by bifunctional aspartokinase / homoserine dehydrogenase 1: thrA.
4) L-Homoserine <=> O-Phospho-L-homoserine. ATP + L-Homoserine <=> ADP + O-Phospho-L-homoserine (R01771, EC 2.7.1.39). Catalysed by homoserine kinase: thrB (BUAP5A_190).
5) O-Phospho-L-homoserine <=> L-Threonine. O-Phospho-L-homoserine + H2O <=> L-Threonine + Orthophosphate (R01466, EC 4.2.3.1). Catalysed by threonine synthase: thrC (BUAP5A_189).

Reaction sequence 4:
1) L-Serine <=> O-Acetyl-L-serine. L-Serine + Acetyl-CoA <=> O-Acetyl-L-serine + CoA (R00586, EC 2.3.1.30). Catalysed by serine O-acetyltransferase: cysE (BUAP5A_053).
2) O-Acetyl-L-serine + Hydrogen sulfide <=> L-Cysteine. O-Acetyl-L-serine + Hydrogen sulfide <=> L-Cysteine + Acetate (R00897, EC 2.5.1.47). Catalysed by cysteine synthase: cysK (BUAP5A_065).

Reaction sequence 5 (genes listed for only part of it):
1) Pyruvate <=> (S)-2-Acetolactate. (S)-2-Acetolactate + CO2 <=> 2 Pyruvate (R00226, EC 2.2.1.6). Catalysed by acetolactate synthase I/II/III large subunit: ilvI (BUAP5A_222); acetolactate synthase I/III small subunit: ilvH (BUAP5A_221).
2) (S)-2-Acetolactate <=> 3-Hydroxy-3-methyl-2-oxobutanoic acid (R05071, EC 1.1.1.86). Catalysed by ketol-acid reductoisomerase: ilvC (BUAP5A_591).
3) 3-Hydroxy-3-methyl-2-oxobutanoic acid <=> (R)-2,3-Dihydroxy-3-methylbutanoate. (R)-2,3-Dihydroxy-3-methylbutanoate + NADP+ <=> 3-Hydroxy-3-methyl-2-oxobutanoic acid + NADPH + H+ (R04440, EC 1.1.1.86). Catalysed by ketol-acid reductoisomerase: ilvC.
- Alternative to steps 2-3: (S)-2-Acetolactate => (R)-2,3-Dihydroxy-3-methylbutanoate. (R)-2,3-Dihydroxy-3-methylbutanoate + NADP+ <=> (S)-2-Acetolactate + NADPH + H+ (R04439, EC 1.1.1.86). Catalysed by ketol-acid reductoisomerase: ilvC.
4) (R)-2,3-Dihydroxy-3-methylbutanoate <=> 3-Methyl-2-oxobutanoic acid. (R)-2,3-Dihydroxy-3-methylbutanoate <=> 3-Methyl-2-oxobutanoic acid + H2O (R04441, EC 4.2.1.9). Catalysed by dihydroxy-acid dehydratase: ilvD (BUAP5A_592).
5) 3-Methyl-2-oxobutanoic acid <=> L-Valine. Reaction R01214. No gene is listed for this step.
6) New starting compound: 2-Oxobutanoate <=> (S)-2-Aceto-2-hydroxybutanoate. Pyruvate + 2-Oxobutanoate <=> (S)-2-Aceto-2-hydroxybutanoate + CO2 (R08648, EC 2.2.1.6). Catalysed by acetolactate synthase I/II/III large subunit: ilvI; acetolactate synthase I/III small subunit: ilvH.
7) (S)-2-Aceto-2-hydroxybutanoate <=> (R)-3-Hydroxy-3-methyl-2-oxopentanoate (R05069, EC 1.1.1.86). Catalysed by ketol-acid reductoisomerase: ilvC.
8) (R)-3-Hydroxy-3-methyl-2-oxopentanoate <=> (R)-2,3-Dihydroxy-3-methylpentanoate. (R)-2,3-Dihydroxy-3-methylpentanoate + NADP+ <=> (R)-3-Hydroxy-3-methyl-2-oxopentanoate + NADPH + H+ (R05068, EC 1.1.1.86). Catalysed by ketol-acid reductoisomerase: ilvC.
9) (R)-2,3-Dihydroxy-3-methylpentanoate <=> (S)-3-Methyl-2-oxopentanoic acid. (R)-2,3-Dihydroxy-3-methylpentanoate <=> (S)-3-Methyl-2-oxopentanoic acid + H2O (R05070, EC 4.2.1.9). Catalysed by dihydroxy-acid dehydratase: ilvD.
10) (S)-3-Methyl-2-oxopentanoic acid <=> L-Isoleucine. Reaction R02199. No gene is listed for this step.

Reaction sequence 6 (genes listed for only part of it):
1) GTP <=> 2,5-Diamino-6-(5-phospho-D-ribosylamino)pyrimidin-4(3H)-one. GTP + 4 H2O <=> Formate + 2,5-Diamino-6-(5-phospho-D-ribosylamino)pyrimidin-4(3H)-one + 2 Orthophosphate (R00425, EC 3.5.4.25). Catalysed by GTP cyclohydrolase II: ribA (BUAP5A_266).
2) 2,5-Diamino-6-(5-phospho-D-ribosylamino)pyrimidin-4(3H)-one <=> 5-Amino-6-(5'-phosphoribosylamino)uracil. 2,5-Diamino-6-(5-phospho-D-ribosylamino)pyrimidin-4(3H)-one + H2O <=> 5-Amino-6-(5'-phosphoribosylamino)uracil + Ammonia (R03459, EC 3.5.4.26). Catalysed by diaminohydroxyphosphoribosylaminopyrimidine deaminase: ribD1 (BUAP5A_454).
3) 5-Amino-6-(5'-phosphoribosylamino)uracil <=> 5-Amino-6-(5'-phospho-D-ribitylamino)uracil. 5-Amino-6-(5'-phospho-D-ribitylamino)uracil + NADP+ <=> 5-Amino-6-(5'-phosphoribosylamino)uracil + NADPH + H+ (R03458, EC 1.1.1.193). Catalysed by 5-amino-6-(5-phosphoribosylamino)uracil reductase: ribD2 (BUAP5A_455).
4) 5-Amino-6-(5'-phospho-D-ribitylamino)uracil <=> 5-Amino-6-(1-D-ribitylamino)uracil. Reaction R07280. No gene is listed for this step.
5) New starting compound: D-Ribulose 5-phosphate <=> L-3,4-Dihydroxybutan-2-one 4-phosphate. D-Ribulose 5-phosphate <=> L-3,4-Dihydroxybutan-2-one 4-phosphate + Formate (R07281, EC 4.1.99.12). Catalysed by 3,4-dihydroxy 2-butanone 4-phosphate synthase: ribB (BUAP5A_058).
6) 5-Amino-6-(1-D-ribitylamino)uracil + L-3,4-Dihydroxybutan-2-one 4-phosphate <=> 6,7-Dimethyl-8-(D-ribityl)lumazine. 5-Amino-6-(1-D-ribitylamino)uracil + L-3,4-Dihydroxybutan-2-one 4-phosphate <=> 6,7-Dimethyl-8-(D-ribityl)lumazine + 2 H2O + Orthophosphate (R04457, EC 2.5.1.78). Catalysed by 6,7-dimethyl-8-ribityllumazine synthase: ribH (BUAP5A_452).
7) 6,7-Dimethyl-8-(D-ribityl)lumazine <=> Riboflavin. 2 6,7-Dimethyl-8-(D-ribityl)lumazine <=> Riboflavin + 5-Amino-6-(1-D-ribitylamino)uracil (R00066, EC 2.5.1.9). Catalysed by riboflavin synthase: ribE (BUAP5A_110).
8) Riboflavin <=> FMN. ATP + Riboflavin <=> ADP + FMN (R00549, EC 2.7.1.26). Catalysed by riboflavin kinase / FMN adenylyltransferase: ribF (BUAP5A_148).
9) FMN <=> FAD. ATP + FMN <=> Diphosphate + FAD (R00161, EC 2.7.7.2). Catalysed by riboflavin kinase / FMN adenylyltransferase: ribF.

Reaction sequence 7 (genes listed for only part of it):
1) D-Glyceraldehyde 3-phosphate + Pyruvate <=> 1-Deoxy-D-xylulose 5-phosphate. Pyruvate + D-Glyceraldehyde 3-phosphate <=> 1-Deoxy-D-xylulose 5-phosphate + CO2 (R05636, EC 2.2.1.7). Catalysed by 1-deoxy-D-xylulose-5-phosphate synthase: dxs (BUAP5A_457).
2) 1-Deoxy-D-xylulose 5-phosphate <=> 2-C-Methyl-D-erythritol 4-phosphate. 2-C-Methyl-D-erythritol 4-phosphate + NADP+ <=> 1-Deoxy-D-xylulose 5-phosphate + NADPH + H+ (R05688, EC 1.1.1.267). Catalysed by 1-deoxy-D-xylulose-5-phosphate reductoisomerase: dxr (BUAP5A_230).
3) 2-C-Methyl-D-erythritol 4-phosphate <=> 4-(Cytidine 5'-diphospho)-2-C-methyl-D-erythritol. 2-C-Methyl-D-erythritol 4-phosphate + CTP <=> 4-(Cytidine 5'-diphospho)-2-C-methyl-D-erythritol + Diphosphate (R05633, EC 2.7.7.60). Catalysed by 2-C-methyl-D-erythritol 4-phosphate cytidylyltransferase: ygbP (BUAP5A_413).
4) 4-(Cytidine 5'-diphospho)-2-C-methyl-D-erythritol <=> 2-Phospho-4-(cytidine 5'-diphospho)-2-C-methyl-D-erythritol. 4-(Cytidine 5'-diphospho)-2-C-methyl-D-erythritol + ATP <=> 2-Phospho-4-(cytidine 5'-diphospho)-2-C-methyl-D-erythritol + ADP (R05634, EC 2.7.1.148). Catalysed by 4-diphosphocytidyl-2-C-methyl-D-erythritol kinase: ychB (BUAP5A_167).
5) 2-Phospho-4-(cytidine 5'-diphospho)-2-C-methyl-D-erythritol <=> 2-C-Methyl-D-erythritol 2,4-cyclodiphosphate. 2-Phospho-4-(cytidine 5'-diphospho)-2-C-methyl-D-erythritol <=> 2-C-Methyl-D-erythritol 2,4-cyclodiphosphate + CMP (R05637, EC 4.6.1.12). Catalysed by 2-C-methyl-D-erythritol 2,4-cyclodiphosphate synthase: ispF (BUAP5A_412).
6) 2-C-Methyl-D-erythritol 2,4-cyclodiphosphate <=> 1-Hydroxy-2-methyl-2-butenyl 4-diphosphate. 2-C-Methyl-D-erythritol 2,4-cyclodiphosphate + 2 Reduced ferredoxin <=> 1-Hydroxy-2-methyl-2-butenyl 4-diphosphate + H2O + 2 Oxidized ferredoxin (R08689, EC 1.17.7.1). Catalysed by (E)-4-hydroxy-3-methylbut-2-enyl-diphosphate synthase: gcpE (BUAP5A_282). Alternatively: 1-Hydroxy-2-methyl-2-butenyl 4-diphosphate + H2O + Oxidized flavodoxin <=> 2-C-Methyl-D-erythritol 2,4-cyclodiphosphate + Reduced flavodoxin (R10859, EC 1.17.7.3). Catalysed by (E)-4-hydroxy-3-methylbut-2-enyl-diphosphate synthase: gcpE.
7) 1-Hydroxy-2-methyl-2-butenyl 4-diphosphate <=> Isopentenyl diphosphate. 1-Hydroxy-2-methyl-2-butenyl 4-diphosphate + 2 Reduced ferredoxin + 2 H+ <=> Isopentenyl diphosphate + 2 Oxidized ferredoxin + H2O (R05884, EC 1.17.7.4). Catalysed by 4-hydroxy-3-methylbut-2-en-1-yl diphosphate reductase: lytB (BUAP5A_145).
8) Isopentenyl diphosphate <=> Dimethylallyl diphosphate. Reaction R01123. No gene is listed for this step.

Reaction sequence 8 (genes listed for only part of it):
1) L-Aspartate <=> 4-Phospho-L-aspartate. Reaction R00480 (thrA), as in step 1 of reaction sequence 3.
2) 4-Phospho-L-aspartate <=> L-Aspartate 4-semialdehyde. Reaction R02291 (asd), as in step 2 of reaction sequence 3.
3) L-Aspartate 4-semialdehyde <=> (2S,4S)-4-Hydroxy-2,3,4,5-tetrahydrodipicolinate. L-Aspartate 4-semialdehyde + Pyruvate <=> (2S,4S)-4-Hydroxy-2,3,4,5-tetrahydrodipicolinate + H2O (R10147, EC 4.3.3.7). Catalysed by 4-hydroxy-tetrahydrodipicolinate synthase: dapA (BUAP5A_094).
4) (2S,4S)-4-Hydroxy-2,3,4,5-tetrahydrodipicolinate <=> 2,3,4,5-Tetrahydrodipicolinate. 2,3,4,5-Tetrahydrodipicolinate + NAD+ + H2O <=> (2S,4S)-4-Hydroxy-2,3,4,5-tetrahydrodipicolinate + NADH + H+ (R04198, EC 1.17.1.8). Catalysed by 4-hydroxy-tetrahydrodipicolinate reductase: dapB (BUAP5A_144). Alternatively: 2,3,4,5-Tetrahydrodipicolinate + NADP+ + H2O <=> (2S,4S)-4-Hydroxy-2,3,4,5-tetrahydrodipicolinate + NADPH + H+ (R04199, EC 1.17.1.8). Catalysed by 4-hydroxy-tetrahydrodipicolinate reductase: dapB.
5) 2,3,4,5-Tetrahydrodipicolinate <=> LL-2,6-Diaminoheptanedioate. Reaction R07613. No gene is listed for this step.
6) LL-2,6-Diaminoheptanedioate <=> meso-2,6-Diaminoheptanedioate (R02735, EC 5.1.1.7). Catalysed by diaminopimelate epimerase: dapF (BUAP5A_582).
7) meso-2,6-Diaminoheptanedioate <=> L-Lysine. meso-2,6-Diaminoheptanedioate <=> L-Lysine + CO2 (R00451, EC 4.1.1.20). Catalysed by diaminopimelate decarboxylase: lysA (BUAP5A_431).

Reaction sequence 9 (genes listed for only part of it):
1) Ammonia <=> L-Glutamine. Reaction R00253. No gene is listed for this step.
2) L-Glutamine <=> Carbamoyl phosphate. 2 ATP + L-Glutamine + HCO3- + H2O <=> 2 ADP + Orthophosphate + L-Glutamate + Carbamoyl phosphate (R00575, EC 6.3.5.5). Catalysed by carbamoyl-phosphate synthase large subunit: carB (BUAP5A_142); carbamoyl-phosphate synthase small subunit: carA (BUAP5A_143).
3) Carbamoyl phosphate <=> L-Citrulline. Carbamoyl phosphate + L-Ornithine <=> Orthophosphate + L-Citrulline (R01398, EC 2.1.3.3). Catalysed by ornithine carbamoyltransferase: argF (BUAP5A_361).
4) L-Citrulline <=> N-(L-Arginino)succinate. ATP + L-Citrulline + L-Aspartate <=> AMP + Diphosphate + N-(L-Arginino)succinate (R01954, EC 6.3.4.5). Catalysed by argininosuccinate synthase: argG (BUAP5A_049).
5) N-(L-Arginino)succinate <=> L-Arginine. N-(L-Arginino)succinate <=> Fumarate + L-Arginine (R01086, EC 4.3.2.1). Catalysed by argininosuccinate lyase: argH (BUAP5A_050).
6) L-Arginine <=> CO2 + Ammonia. Reaction R13308. No gene is listed for this step.

Reaction sequence 10 (genes listed for only part of it):
1) Dimethylallyl diphosphate + Isopentenyl diphosphate <=> Geranyl diphosphate. Dimethylallyl diphosphate + Isopentenyl diphosphate <=> Diphosphate + Geranyl diphosphate (R01658, EC 2.5.1.1). Catalysed by farnesyl diphosphate synthase: ispA (BUAP5A_458).
2) Geranyl diphosphate + Isopentenyl diphosphate <=> trans,trans-Farnesyl diphosphate. Geranyl diphosphate + Isopentenyl diphosphate <=> Diphosphate + trans,trans-Farnesyl diphosphate (R02003, EC 2.5.1.10). Catalysed by farnesyl diphosphate synthase: ispA.
3) trans,trans-Farnesyl diphosphate + Isopentenyl diphosphate <=> Geranylgeranyl diphosphate. Reaction R02061. No gene is listed for this step.

Further reactions:
- L-Glutamate <=> L-Glutamyl-tRNA(Glu). tRNA(Glu) + L-Glutamate + ATP <=> L-Glutamyl-tRNA(Glu) + Diphosphate + AMP (R05578, EC 6.1.1.17). Catalysed by glutamyl-tRNA synthetase: gltX (BUAP5A_069).
- Porphobilinogen <=> Hydroxymethylbilane. 4 Porphobilinogen + H2O <=> Hydroxymethylbilane + 4 Ammonia (R00084, EC 2.5.1.61). Catalysed by hydroxymethylbilane synthase: hemC (BUAP5A_584).
- Glycine <=> L-Serine. 5,10-Methylenetetrahydrofolate + Glycine + H2O <=> Tetrahydrofolate + L-Serine (R00945, EC 2.1.2.1). Catalysed by glycine hydroxymethyltransferase: glyA (BUAP5A_284).
- Glycine <=> Ammonia. Glycine + Tetrahydrofolate + NAD+ <=> 5,10-Methylenetetrahydrofolate + Ammonia + CO2 + NADH + H+ (R01221, EC 1.4.1.27). Catalysed by dihydrolipoyl dehydrogenase: lpdA (BUAP5A_204).
- Uroporphyrinogen III <=> Precorrin 2. 2 S-Adenosyl-L-methionine + Uroporphyrinogen III <=> 2 S-Adenosyl-L-homocysteine + Precorrin 2 (R03194, EC 2.1.1.107). Catalysed by uroporphyrin-III C-methyltransferase / precorrin-2 dehydrogenase / sirohydrochlorin ferrochelatase: cysG (BUAP5A_418).
- Precorrin 2 <=> Sirohydrochlorin. Precorrin 2 + NAD+ <=> Sirohydrochlorin + NADH + H+ (R03947, EC 1.3.1.76). Catalysed by uroporphyrin-III C-methyltransferase / precorrin-2 dehydrogenase / sirohydrochlorin ferrochelatase: cysG.
- Sirohydrochlorin <=> Siroheme. Siroheme + 2 H+ <=> Fe2+ + Sirohydrochlorin (R02864, EC 4.99.1.4). Catalysed by uroporphyrin-III C-methyltransferase / precorrin-2 dehydrogenase / sirohydrochlorin ferrochelatase: cysG.
- Anthraniloyl-CoA <=> 2-Methylquinolin-4-ol. Anthraniloyl-CoA + 2 Malonyl-CoA <=> 2-Methylquinolin-4-ol + 3 CO2 + 3 CoA (R12049, EC 2.3.1.-). Catalysed by acyl carrier protein: acpP (BUAP5A_345).
- Indoleglycerol phosphate <=> Indole. Indoleglycerol phosphate <=> Indole + D-Glyceraldehyde 3-phosphate (R02340, EC 4.2.1.20). Catalysed by tryptophan synthase alpha chain: trpA (BUAP5A_272).
- L-Methionine <=> S-Adenosyl-L-methionine. Orthophosphate + Diphosphate + S-Adenosyl-L-methionine <=> ATP + L-Methionine + H2O (R00177, EC 2.5.1.6). Catalysed by S-adenosylmethionine synthetase: metK (BUAP5A_401).
- Anthranilate <=> N-(5-Phospho-D-ribosyl)anthranilate. N-(5-Phospho-D-ribosyl)anthranilate + Diphosphate <=> Anthranilate + 5-Phospho-alpha-D-ribose 1-diphosphate (R01073, EC 2.4.2.18). Catalysed by anthranilate phosphoribosyltransferase: trpD (BUAP5A_275).
- N-(5-Phospho-D-ribosyl)anthranilate <=> 1-(2-Carboxyphenylamino)-1-deoxy-D-ribulose 5-phosphate (R03509, EC 5.3.1.24). Catalysed by indole-3-glycerol phosphate synthase / phosphoribosylanthranilate isomerase: trpC (BUAP5A_274).
- 1-(2-Carboxyphenylamino)-1-deoxy-D-ribulose 5-phosphate <=> Indoleglycerol phosphate. 1-(2-Carboxyphenylamino)-1-deoxy-D-ribulose 5-phosphate <=> Indoleglycerol phosphate + CO2 + H2O (R03508, EC 4.1.1.48). Catalysed by indole-3-glycerol phosphate synthase / phosphoribosylanthranilate isomerase: trpC.
- Indoleglycerol phosphate <=> L-Tryptophan. L-Serine + Indoleglycerol phosphate <=> L-Tryptophan + D-Glyceraldehyde 3-phosphate + H2O (R02722, EC 4.2.1.20). Catalysed by tryptophan synthase alpha chain: trpA.
- 3-Methyl-2-oxobutanoic acid <=> 2-Dehydropantoate. 5,10-Methylenetetrahydrofolate + 3-Methyl-2-oxobutanoic acid + H2O <=> Tetrahydrofolate + 2-Dehydropantoate (R01226, EC 2.1.2.11). Catalysed by 3-methyl-2-oxobutanoate hydroxymethyltransferase: panB (BUAP5A_194).
- (R)-Pantoate + beta-Alanine <=> Pantothenate. ATP + (R)-Pantoate + beta-Alanine <=> AMP + Diphosphate + Pantothenate (R02473, EC 6.3.2.1). Catalysed by pantoate--beta-alanine ligase: panC (BUAP5A_193).
- Chorismate <=> Prephenate (R01715, EC 5.4.99.5). Catalysed by chorismate mutase / prephenate dehydratase: pheA (BUAP5A_385).
- Prephenate <=> Phenylpyruvate. Prephenate <=> Phenylpyruvate + H2O + CO2 (R01373, EC 4.2.1.51). Catalysed by chorismate mutase / prephenate dehydratase: pheA.
- Phenylpyruvate <=> L-Phenylalanine. L-Phenylalanine + 2-Oxoglutarate <=> Phenylpyruvate + L-Glutamate (R00694, EC 2.6.1.9). Catalysed by histidinol-phosphate aminotransferase: hisC.
- L-Arogenate <=> L-Phenylalanine. L-Arogenate <=> L-Phenylalanine + H2O + CO2 (R00691, EC 4.2.1.51). Catalysed by chorismate mutase / prephenate dehydratase: pheA.
- L-Glutamate + L-Cysteine => gamma-L-Glutamyl-L-cysteine. ATP + L-Glutamate + L-Cysteine <=> ADP + Orthophosphate + gamma-L-Glutamyl-L-cysteine (R00894, EC 6.3.2.2). Catalysed by glutamate---cysteine ligase: gshA (BUAP5A_400).
- trans,trans-Farnesyl diphosphate <=> di-trans,poly-cis-Undecaprenyl diphosphate. trans,trans-Farnesyl diphosphate + 8 Isopentenyl diphosphate <=> di-trans,poly-cis-Undecaprenyl diphosphate + 8 Diphosphate (R06447, EC 2.5.1.31). Catalysed by undecaprenyl diphosphate synthase: uppS (BUAP5A_231).
- Malonyl-CoA <=> Dodecanoyl-[acyl-carrier protein]. Malonyl-CoA + Acetyl-CoA <=> Dodecanoyl-[acyl-carrier protein] (R11671). Catalysed by 3-oxoacyl-[acyl-carrier protein] reductase: fabG (BUAP5A_344); enoyl-[acyl-carrier protein] reductase I: fabI (BUAP5A_260).
- Pyruvate <=> Phosphoenolpyruvate. ATP + Pyruvate <=> ADP + Phosphoenolpyruvate (R00200, EC 2.7.1.40). Catalysed by pyruvate kinase: pykA (BUAP5A_312).
- Pyruvate <=> Acetyl-CoA. Pyruvate + CoA + NAD+ <=> Acetyl-CoA + CO2 + NADH + H+ (R00209, EC 1.2.1.104). Catalysed by pyruvate dehydrogenase E1 component: aceE (BUAP5A_202); dihydrolipoyl dehydrogenase: lpdA; pyruvate dehydrogenase E2 component (dihydrolipoyllysine-residue acetyltransferase): aceF (BUAP5A_203).
- L-Tyrosine <=> 3-(4-Hydroxyphenyl)pyruvate. L-Tyrosine + 2-Oxoglutarate <=> 3-(4-Hydroxyphenyl)pyruvate + L-Glutamate (R00734, EC 2.6.1.9). Catalysed by histidinol-phosphate aminotransferase: hisC.
- Dimethylallyl diphosphate <=> tRNA containing 6-isopentenyladenosine. Dimethylallyl diphosphate + tRNA adenine <=> Diphosphate + tRNA containing 6-isopentenyladenosine (R01122, EC 2.5.1.75). Catalysed by tRNA dimethylallyltransferase: miaA (BUAP5A_562).
- Dimethylallyl diphosphate <=> 1-Hydroxy-2-methyl-2-butenyl 4-diphosphate. Dimethylallyl diphosphate + 2 Oxidized ferredoxin + H2O <=> 1-Hydroxy-2-methyl-2-butenyl 4-diphosphate + 2 Reduced ferredoxin + 2 H+ (R08210, EC 1.17.7.4). Catalysed by 4-hydroxy-3-methylbut-2-en-1-yl diphosphate reductase: lytB.
- 2-Oxoglutarate <=> Succinyl-CoA. 2-Oxoglutarate + CoA + NAD+ <=> Succinyl-CoA + CO2 + NADH + H+ (R08549, EC 1.2.1.105). Catalysed by 2-oxoglutarate dehydrogenase E1 component: sucA (BUAP5A_296); dihydrolipoyl dehydrogenase: lpdA; 2-oxoglutarate dehydrogenase E2 component (dihydrolipoamide succinyltransferase): sucB (BUAP5A_297).
- L-Glutamate <=> N-Acetyl-L-glutamate. Acetyl-CoA + L-Glutamate <=> CoA + N-Acetyl-L-glutamate (R00259, EC 2.3.1.1). Catalysed by amino-acid N-acetyltransferase: argA (BUAP5A_449).
- N-Acetyl-L-glutamate <=> N-Acetyl-L-glutamate 5-phosphate. ATP + N-Acetyl-L-glutamate <=> ADP + N-Acetyl-L-glutamate 5-phosphate (R02649, EC 2.7.2.8). Catalysed by acetylglutamate kinase: argB (BUAP5A_048).
- Heme <=> Heme O. Heme + H2O + trans,trans-Farnesyl diphosphate <=> Heme O + Diphosphate (R07411, EC 2.5.1.141). Catalysed by heme o synthase: cyoE (BUAP5A_461).
- 3-Phospho-D-glycerate <=> 3-Phospho-D-glyceroyl phosphate. ATP + 3-Phospho-D-glycerate <=> ADP + 3-Phospho-D-glyceroyl phosphate (R01512, EC 2.7.2.3). Catalysed by phosphoglycerate kinase: pgk (BUAP5A_443).
- O-Phospho-L-serine <=> 3-Phosphonooxypyruvate. O-Phospho-L-serine + 2-Oxoglutarate <=> 3-Phosphonooxypyruvate + L-Glutamate (R04173, EC 2.6.1.52). Catalysed by phosphoserine aminotransferase: serC (BUAP5A_305).
- L-Homocysteine <=> L-Methionine. 5-Methyltetrahydropteroyltri-L-glutamate + L-Homocysteine <=> Tetrahydropteroyltri-L-glutamate + L-Methionine (R04405, EC 2.1.1.14). Catalysed by 5-methyltetrahydropteroyltriglutamate--homocysteine methyltransferase: metE (BUAP5A_029).
- 2-Phospho-D-glycerate <=> Phosphoenolpyruvate. 2-Phospho-D-glycerate <=> Phosphoenolpyruvate + H2O (R00658, EC 4.2.1.11). Catalysed by enolase 1/2/3: eno (BUAP5A_410).
- 2-Phospho-D-glycerate <=> 3-Phospho-D-glycerate (R01518, EC 5.4.2.11). Catalysed by 2,3-bisphosphoglycerate-dependent phosphoglycerate mutase: gpmA (BUAP5A_298).
- Ammonia <=> L-Glutamine. L-Glutamine + H2O <=> L-Glutamate + Ammonia (R00256, EC 6.3.5.5). Catalysed by carbamoyl-phosphate synthase large subunit: carB; carbamoyl-phosphate synthase small subunit: carA.
- N-Acetyl-L-glutamate 5-semialdehyde <=> N-Acetyl-L-glutamate 5-phosphate. N-Acetyl-L-glutamate 5-semialdehyde + Orthophosphate + NADP+ <=> N-Acetyl-L-glutamate 5-phosphate + NADPH + H+ (R03443, EC 1.2.1.38). Catalysed by N-acetyl-gamma-glutamyl-phosphate reductase: argC (BUAP5A_047).
- S-Adenosylmethioninamine + Putrescine <=> Spermidine. S-Adenosylmethioninamine + Putrescine <=> 5'-Methylthioadenosine + Spermidine (R01920, EC 2.5.1.16). Catalysed by spermidine synthase: speE (BUAP5A_206).
- D-Ribulose 5-phosphate <=> D-Xylulose 5-phosphate (R01529, EC 5.1.3.1). Catalysed by ribulose-phosphate 3-epimerase: rpe (BUAP5A_530).
- D-Fructose 6-phosphate <=> D-Fructose 1,6-bisphosphate. ATP + D-Fructose 6-phosphate <=> ADP + D-Fructose 1,6-bisphosphate (R00756, EC 2.7.1.11). Catalysed by 6-phosphofructokinase 1: pfkA (BUAP5A_299).
- D-Fructose 1,6-bisphosphate <=> Glycerone phosphate + D-Glyceraldehyde 3-phosphate (R01068, EC 4.1.2.13). Catalysed by fructose-bisphosphate aldolase, class II: fba (BUAP5A_444).
- D-Glyceraldehyde 3-phosphate <=> Glycerone phosphate (R01015, EC 5.3.1.1). Catalysed by triosephosphate isomerase (TIM): tpiA (BUAP5A_301).
- D-Glyceraldehyde 3-phosphate <=> 3-Phospho-D-glyceroyl phosphate. D-Glyceraldehyde 3-phosphate + Orthophosphate + NAD+ <=> 3-Phospho-D-glyceroyl phosphate + NADH + H+ (R01061, EC 1.2.1.12). Catalysed by glyceraldehyde 3-phosphate dehydrogenase (phosphorylating): gapA (BUAP5A_292).
- D-Glyceraldehyde 3-phosphate + D-Fructose 6-phosphate <=> D-Erythrose 4-phosphate + D-Xylulose 5-phosphate. D-Fructose 6-phosphate + D-Glyceraldehyde 3-phosphate <=> D-Erythrose 4-phosphate + D-Xylulose 5-phosphate (R01067, EC 2.2.1.1). Catalysed by transketolase: tktB (BUAP5A_092).
- D-Glyceraldehyde 3-phosphate + Sedoheptulose 7-phosphate <=> D-Xylulose 5-phosphate + D-Ribose 5-phosphate. Sedoheptulose 7-phosphate + D-Glyceraldehyde 3-phosphate <=> D-Ribose 5-phosphate + D-Xylulose 5-phosphate (R01641, EC 2.2.1.1). Catalysed by transketolase: tktB.
- D-Ribose 5-phosphate <=> 5-Phospho-alpha-D-ribose 1-diphosphate. ATP + D-Ribose 5-phosphate <=> AMP + 5-Phospho-alpha-D-ribose 1-diphosphate (R01049, EC 2.7.6.1). Catalysed by ribose-phosphate pyrophosphokinase: prsA (BUAP5A_166).
- D-Ribose 5-phosphate <=> D-Ribulose 5-phosphate (R01056, EC 5.3.1.6). Catalysed by ribose 5-phosphate isomerase A: rpiA (BUAP5A_404).
- D-Glyceraldehyde 3-phosphate + Sedoheptulose 7-phosphate <=> D-Erythrose 4-phosphate + D-Fructose 6-phosphate. Sedoheptulose 7-phosphate + D-Glyceraldehyde 3-phosphate <=> D-Erythrose 4-phosphate + D-Fructose 6-phosphate (R08575, EC 2.2.1.2). Catalysed by transaldolase: talA (BUAP5A_091).
- 2-Oxoadipate <=> Glutaryl-CoA. 2-Oxoadipate + CoA + NAD+ <=> Glutaryl-CoA + CO2 + NADH + H+ (R01933, EC 1.2.1.-). Catalysed by dihydrolipoyl dehydrogenase: lpdA; 2-oxoglutarate dehydrogenase E2 component (dihydrolipoamide succinyltransferase): sucB.
- Indole <=> L-Tryptophan. L-Serine + Indole <=> L-Tryptophan + H2O (R00674, EC 4.2.1.20). Catalysed by tryptophan synthase alpha chain: trpA.
- S-Adenosyl-L-methionine <=> S-Adenosylmethioninamine. S-Adenosyl-L-methionine + H+ <=> S-Adenosylmethioninamine + CO2 (R00178, EC 4.1.1.50). Catalysed by S-adenosylmethionine decarboxylase: speD (BUAP5A_205).
- alpha-D-Glucose 6-phosphate <=> beta-D-Glucose 6-phosphate (R02739, EC 5.3.1.9). Catalysed by glucose-6-phosphate isomerase: pgi (BUAP5A_566).
- beta-D-Glucose 6-phosphate <=> D-Glucono-1,5-lactone 6-phosphate. beta-D-Glucose 6-phosphate + NADP+ <=> D-Glucono-1,5-lactone 6-phosphate + NADPH + H+ (R02736, EC 1.1.1.363, 1.1.1.49). Catalysed by glucose-6-phosphate 1-dehydrogenase: zwf (BUAP5A_313).
- D-Glucono-1,5-lactone 6-phosphate <=> 6-Phospho-D-gluconate. D-Glucono-1,5-lactone 6-phosphate + H2O <=> 6-Phospho-D-gluconate (R02035, EC 3.1.1.31). Catalysed by 6-phosphogluconolactonase: ybhE (BUAP5A_288).
- 6-Phospho-D-gluconate <=> D-Ribulose 5-phosphate. 6-Phospho-D-gluconate + NADP+ <=> D-Ribulose 5-phosphate + CO2 + NADPH + H+ (R01528, EC 1.1.1.44). Catalysed by 6-phosphogluconate dehydrogenase: gnd (BUAP5A_105).
- 6-Phospho-D-gluconate <=> D-Ribulose 5-phosphate. 6-Phospho-D-gluconate + NAD+ <=> D-Ribulose 5-phosphate + CO2 + NADH + H+ (R10221, EC 1.1.1.343). Catalysed by 6-phosphogluconate dehydrogenase: gnd.
- beta-D-Glucose 6-phosphate <=> D-Glucono-1,5-lactone 6-phosphate. beta-D-Glucose 6-phosphate + NAD+ <=> D-Glucono-1,5-lactone 6-phosphate + NADH + H+ (R10907, EC 1.1.1.363). Catalysed by glucose-6-phosphate 1-dehydrogenase: zwf.
- alpha-D-Glucose 6-phosphate <=> beta-D-Fructose 6-phosphate (R02740, EC 5.3.1.9). Catalysed by glucose-6-phosphate isomerase: pgi.
- alpha-D-Glucose 6-phosphate <=> D-Fructose 6-phosphate (R13199, EC 5.3.1.9). Catalysed by glucose-6-phosphate isomerase: pgi.
- D-Glucose 6-phosphate <=> D-Fructose 6-phosphate (R00771, EC 5.3.1.9). Catalysed by glucose-6-phosphate isomerase: pgi.
- 1D-myo-Inositol 3-phosphate <=> myo-Inositol. 1D-myo-Inositol 3-phosphate + H2O <=> myo-Inositol + Orthophosphate (R01187, EC 3.1.3.25). Catalysed by myo-inositol-1(or 4)-monophosphatase: suhB (BUAP5A_280).
- Aminofructose 6-phosphate <=> Iminoerythrose 4-phosphate. Aminofructose 6-phosphate + D-Ribose 5-phosphate <=> Iminoerythrose 4-phosphate + Sedoheptulose 7-phosphate (R06590, EC 2.2.1.1). Catalysed by transketolase: tktB.
- AMP <=> ADP. ATP + AMP <=> 2 ADP (R00127, EC 2.7.4.3). Catalysed by adenylate kinase: adk (BUAP5A_477).
- IMP <=> 1-(5'-Phosphoribosyl)-5-formamido-4-imidazolecarboxamide. IMP + H2O <=> 1-(5'-Phosphoribosyl)-5-formamido-4-imidazolecarboxamide (R01127, EC 3.5.4.10). Catalysed by phosphoribosylaminoimidazolecarboxamide formyltransferase / IMP cyclohydrolase: purH (BUAP5A_030).
- Xanthosine 5'-phosphate <=> Xanthine. Xanthosine 5'-phosphate + Diphosphate <=> Xanthine + 5-Phospho-alpha-D-ribose 1-diphosphate (R02142, EC 2.4.2.22, 2.4.2.8). Catalysed by hypoxanthine phosphoribosyltransferase: hpt (BUAP5A_192); xanthine phosphoribosyltransferase: gpt (BUAP5A_246).
- Xanthosine <=> Xanthine. Xanthosine + Orthophosphate <=> Xanthine + alpha-D-Ribose 1-phosphate (R02297, EC 2.4.2.1). Catalysed by purine-nucleoside phosphorylase: deoD (BUAP5A_534).
- Sulfate <=> Adenylyl sulfate. ATP + Sulfate <=> Diphosphate + Adenylyl sulfate (R00529, EC 2.7.7.4). Catalysed by sulfate adenylyltransferase subunit 1: cysN (BUAP5A_416); sulfate adenylyltransferase subunit 2: cysD (BUAP5A_417).
- N-Acetylornithine <=> L-Ornithine. N-Acetylornithine + H2O <=> Acetate + L-Ornithine (R00669, EC 3.5.1.16). Catalysed by acetylornithine deacetylase: argE (BUAP5A_046).
- Apo-[acyl-carrier protein] <=> Acyl-carrier protein. CoA + Apo-[acyl-carrier protein] <=> Adenosine 3',5'-bisphosphate + Acyl-carrier protein (R01625, EC 2.7.8.7). Catalysed by holo-[acyl-carrier protein] synthase: acpS (BUAP5A_251).
- N-Acetylornithine <=> N-Acetyl-L-glutamate 5-semialdehyde. N-Acetylornithine + 2-Oxoglutarate <=> N-Acetyl-L-glutamate 5-semialdehyde + L-Glutamate (R02283, EC 2.6.1.11). Catalysed by acetylornithine/N-succinyldiaminopimelate aminotransferase: argD (BUAP5A_527).
- 1-(5'-Phosphoribosyl)-5-amino-4-(N-succinocarboxamide)-imidazole <=> 1-(5'-Phosphoribosyl)-5-amino-4-imidazolecarboxamide. 1-(5'-Phosphoribosyl)-5-amino-4-(N-succinocarboxamide)-imidazole <=> Fumarate + 1-(5'-Phosphoribosyl)-5-amino-4-imidazolecarboxamide (R04559, EC 4.3.2.2). Catalysed by adenylosuccinate lyase: purB (BUAP5A_258).
- 1-(5'-Phosphoribosyl)-5-amino-4-imidazolecarboxamide <=> 1-(5'-Phosphoribosyl)-5-formamido-4-imidazolecarboxamide. 10-Formyltetrahydrofolate + 1-(5'-Phosphoribosyl)-5-amino-4-imidazolecarboxamide <=> Tetrahydrofolate + 1-(5'-Phosphoribosyl)-5-formamido-4-imidazolecarboxamide (R04560, EC 2.1.2.3). Catalysed by phosphoribosylaminoimidazolecarboxamide formyltransferase / IMP cyclohydrolase: purH.
- Enzyme N6-(dihydrolipoyl)lysine + NAD+ <=> Enzyme N6-(lipoyl)lysine + NADH + H+ (R07618, EC 1.8.1.4). Catalysed by dihydrolipoyl dehydrogenase: lpdA.

Name of this pathway: Biosynthesis of secondary metabolites - Buchnera aphidicola 5A (Acyrthosiphon pisum)
KEGG pathway bap01110
Class: Pathway map

Modules complete in this genome:
- Cysteine biosynthesis, serine => cysteine (M00021)
- Shikimate pathway, phosphoenolpyruvate + erythrose-4P => chorismate (M00022)
- Histidine biosynthesis, PRPP => histidine (M00026)
- Threonine biosynthesis, aspartate => homoserine => threonine (M00018)

Related pathways:
- Glycolysis / Gluconeogenesis; Citrate cycle (TCA cycle); Pentose phosphate pathway; Arginine biosynthesis; Purine metabolism; Alanine, aspartate and glutamate metabolism; Glycine, serine and threonine metabolism; Monobactam biosynthesis; Cysteine and methionine metabolism; Valine, leucine and isoleucine degradation; Valine, leucine and isoleucine biosynthesis; Lysine biosynthesis; Histidine metabolism; Phenylalanine, tyrosine and tryptophan biosynthesis; Starch and sucrose metabolism; Glyoxylate and dicarboxylate metabolism; Riboflavin metabolism; Pantothenate and CoA biosynthesis; Porphyrin metabolism; Terpenoid backbone biosynthesis; Biosynthesis of various plant secondary metabolites
